One subsystem of EMBL GEMs Corynebacterium halotolerans 307 CHAL, a genome-scale metabolic model of Corynebacterium halotolerans 307 CHAL: 4 reactions and 4 genes.
The model file names no subsystems; reactions are grouped by the subsystem or pathway that their identifiers have in BiGG, VMH, KEGG or MetaCyc, so a group may be only a fragment of its pathway.

- CO2 + 5,10-Methylenetetrahydrofolate + Nicotinamide adenine dinucleotide - reduced + Ammonium -> Glycine + Nicotinamide adenine dinucleotide + 5,6,7,8-Tetrahydrofolate in the cytosol. GLYCL 2 (EC 2.1.2.10), encoded by WP_048740809.1 or WP_082144495.1.
- CO2 + H2O <-> Carbonic acid in the cytosol. Carboxylic acid dissociation, encoded by WP_048744064.1.
- Nicotinamide adenine dinucleotide - reduced + 2 Nitric oxide + 2 O2 -> H+ + Nicotinamide adenine dinucleotide + 2 Nitrate in the cytosol. Nitric oxide dioxygenase (EC 1.14.12.17), encoded by WP_048739615.1.
- Nicotinamide adenine dinucleotide phosphate - reduced + 2 Nitric oxide + 2 O2 -> H+ + Nicotinamide adenine dinucleotide phosphate + 2 Nitrate in the cytosol. Nitric oxide dioxygenase (EC 1.14.12.17), encoded by WP_048739615.1.

Subsystem: Nitrogen metabolism